# Cardiolipin Biosynthesis CL(22:5(4Z,7Z,10Z,13Z,16Z)/22:6(4Z,7Z,10Z,13Z,16Z,19Z)/20:3(11Z,14Z,17Z)/16:1(9Z)) (SMP0344480)

Organism: Mus musculus
Category: Metabolite Pathway / Metabolic

## Summary
Cardiolipin (CL) is an important component of the inner mitochondrial membrane where it constitutes about 20% of the total lipid composition. It is essential for the optimal function of numerous enzymes that are involved in mitochondrial energy metabolism (Wikipedia). Cardiolipin biosynthesis occurs mainly in the mitochondria, but there also exists an alternative synthesis route for CDP-diacylglycerol that takes place in the endoplasmic reticulum. This second route may supplement this pathway. All membrane-localized enzymes are coloured dark green in the image. First, dihydroxyacetone phosphate (or glycerone phosphate) from glycolysis is used by the cytosolic enzyme glycerol-3-phosphate dehydrogenase [NAD(+)] to synthesize sn-glycerol 3-phosphate. Second, the mitochondrial outer membrane enzyme glycerol-3-phosphate acyltransferase esterifies an acyl-group to the sn-1 position of sn-glycerol 3-phosphate to form 1-acyl-sn-glycerol 3-phosphate (lysophosphatidic acid or LPA). Third, the enzyme 1-acyl-sn-glycerol-3-phosphate acyltransferase converts LPA into phosphatidic acid (PA or 1,2-diacyl-sn-glycerol 3-phosphate) by esterifying an acyl-group to the sn-2 position of the glycerol backbone. PA is then transferred to the inner mitochondrial membrane to continue cardiolipin synthesis. Fourth, magnesium-dependent phosphatidate cytidylyltransferase catalyzes the conversion of PA into CDP-diacylglycerol. Fifth, CDP-diacylglycerol--glycerol-3-phosphate 3-phosphatidyltransferase synthesizes phosphatidylglycerophosphate (PGP). Sixth, phosphatidylglycerophosphatase and protein-tyrosine phosphatase dephosphorylates PGP to form phosphatidylglycerol (PG). Last, cardiolipin synthase catalyzes the synthesis of cardiolipin by transferring a phosphatidyl group from a second CDP-diacylglycerol to PG. It requires a divalent metal cation cofactor.

## Reactions among these elements
1. Dihydroxyacetone phosphate + NADH => Glycerol 3-phosphate + NAD; catalysed by Glycerol-3-phosphate dehydrogenase [NAD(+)], cytoplasmic (Gpd1)
2. Osbondoyl-CoA + Glycerol 3-phosphate => Coenzyme A + LysoPA(22:5(4Z,7Z,10Z,13Z,16Z)/0:0); catalysed by Glycerol-3-phosphate acyltransferase (Gpam)
3. LysoPA(22:5(4Z,7Z,10Z,13Z,16Z)/0:0) + Docosahexaenoyl-CoA => PA(22:5(4Z,7Z,10Z,13Z,16Z)/22:6(4Z,7Z,10Z,13Z,16Z,19Z)) + Coenzyme A; catalysed by 1-Acyl-sn-glycerol-3-phosphate acyltransferase epsilon (Agpat5)
4. Cytidine triphosphate + PA(22:5(4Z,7Z,10Z,13Z,16Z)/22:6(4Z,7Z,10Z,13Z,16Z,19Z)) => Pyrophosphate + CDP-DG(22:5(4Z,7Z,10Z,13Z,16Z)/22:6(4Z,7Z,10Z,13Z,16Z,19Z)); catalysed by Phosphatidate cytidylyltransferase 2 (Cds2)
5. CDP-DG(22:5(4Z,7Z,10Z,13Z,16Z)/22:6(4Z,7Z,10Z,13Z,16Z,19Z)) + Glycerol 3-phosphate => PGP(22:5(4Z,7Z,10Z,13Z,16Z)/22:6(4Z,7Z,10Z,13Z,16Z,19Z)) + Cytidine monophosphate; catalysed by CDP-diacylglycerol--glycerol-3-phosphate 3-phosphatidyltransferase, mitochondrial (Pgs1)

## Proteins
Glycerol-3-phosphate dehydrogenase [NAD(+)], cytoplasmic (Gpd1, P13707); Glycerol-3-phosphate dehydrogenase [NAD(+)], cytoplasmic (Gpd1, Q5DTS5); 1-Acyl-sn-glycerol-3-phosphate acyltransferase epsilon (Agpat5, Q9D1E8); 1-acyl-sn-glycerol-3-phosphate acyltransferase epsilon (Agpat5, Q8CGN6); Phosphatidate cytidylyltransferase 2 (Cds2, Q99L43); Phosphatidate cytidylyltransferase 2 (Cds2, Q6NSU1); CDP-diacylglycerol--glycerol-3-phosphate 3-phosphatidyltransferase, mitochondrial (Pgs1, Q8BHF7); CDP-diacylglycerol--glycerol-3-phosphate 3-phosphatidyltransferase, mitochondrial (Pgs1, Q8R4R7); Phosphatidylglycerophosphatase and protein-tyrosine phosphatase 1 (Ptpmt1, Q66GT5); Phosphatidylglycerophosphatase and protein-tyrosine phosphatase 1 (Ptpmt1, Q9D622); Glycerol-3-phosphate acyltransferase; Cardiolipin synthase

## Genes in the diagram
Gpam, Crls1

## Metabolites
CDP-DG(22:5(4Z,7Z,10Z,13Z,16Z)/22:6(4Z,7Z,10Z,13Z,16Z,19Z)); Coenzyme A; Cytidine monophosphate; Cytidine triphosphate; Dihydroxyacetone phosphate; Docosahexaenoyl-CoA; Glycerol 3-phosphate; Hydrogen Ion; LysoPA(22:5(4Z,7Z,10Z,13Z,16Z)/0:0); NAD; NADH; Osbondoyl-CoA; PA(22:5(4Z,7Z,10Z,13Z,16Z)/22:6(4Z,7Z,10Z,13Z,16Z,19Z)); PG(16:0/16:0); PGP(22:5(4Z,7Z,10Z,13Z,16Z)/22:6(4Z,7Z,10Z,13Z,16Z,19Z)); Phosphate; Pyrophosphate; Water

## References
PMID 3027100, PMID 3755721, PMID 3015943, PMID 1721057, PMID 16682971, PMID 16141072